Lactobacillus agilis strain UMNLA8 (Tjmoutinho/Lactobacillus): Pantothenate and CoA biosynthesis
Organism: Ligilactobacillus agilis
11 reactions and 6 genes.
The model file names no subsystems; reactions are grouped by the subsystem or pathway that their identifiers have in BiGG, VMH, KEGG or MetaCyc, so a group may be only a fragment of its pathway.

1. ATP:pantothenate 4'-phosphotransferase, EC 2.7.1.33
   ATP + PAN <=> ADP + H+ + 4-phosphopantothenate  (cytosol)
   Genes: 1601_._8_._peg_._1670 or 1601_._8_._peg_._1670

2. (R)-4'-Phosphopantothenate:L-cysteine ligase, EC 6.3.2.5
   CTP + L-Cysteine + 4-phosphopantothenate => PPi + CMP + 2 H+ + (R)-4'-Phosphopantothenoyl-L-cysteine  (cytosol)
   Genes: 1601_._8_._peg_._293

3. ATP:pantothenate 4'-phosphotransferase, EC 2.7.1.33
   ATP + N-Pantothenoylcysteine <=> ADP + H+ + (R)-4'-Phosphopantothenoyl-L-cysteine  (cytosol)
   Genes: 1601_._8_._peg_._1670

4. N-[(R)-4'-Phosphopantothenoyl]-L-cysteine carboxy-lyase, EC 4.1.1.36
   H+ + (R)-4'-Phosphopantothenoyl-L-cysteine => CO2 + Phosphopantetheine  (cytosol)
   Genes: 1601_._8_._peg_._293 and 1601_._8_._peg_._293

5. ATP:pantetheine-4'-phosphate adenylyltransferase, EC 2.7.7.3
   ATP + Phosphopantetheine <=> PPi + Dephospho-CoA  (cytosol)
   Genes: 1601_._8_._peg_._1282

6. ATP:dephospho-CoA 3'-phosphotransferase, EC 2.7.1.24
   ATP + Dephospho-CoA => ADP + CoA + H+  (cytosol)
   Genes: 1601_._8_._peg_._1793

7. ATP:pantothenate 4'-phosphotransferase, EC 2.7.1.33, 2.7.1.34
   ATP + Pantetheine <=> ADP + H+ + Phosphopantetheine  (cytosol)
   Genes: 1601_._8_._peg_._1670

8. (R)-4'-Phosphopantothenate:L-cysteine ligase, EC 6.3.2.5, 6.3.2.51
   ATP + L-Cysteine + 4-phosphopantothenate => PPi + AMP + 2 H+ + (R)-4'-Phosphopantothenoyl-L-cysteine  (cytosol)
   Genes: 1601_._8_._peg_._293

9. (R)-Pantoate:NADP+ 2-oxidoreductase, EC 1.1.1.169
   NADP + Pantoate <=> NADPH + H+ + 2-Dehydropantoate  (cytosol)
   Genes: 1601_._8_._peg_._957 or 1601_._8_._peg_._957

10. 5,10-Methylenetetrahydrofolate:3-methyl-2-oxobutanoate hydroxymethyltransferase, EC 2.1.2.11
   H2O + 3-Methyl-2-oxobutanoate + 5-10-Methylenetetrahydrofolate <=> Tetrahydrofolate + 2-Dehydropantoate  (cytosol)
   Genes: 1601_._8_._peg_._450

11. CoA:apo-[acyl-carrier-protein] pantetheinephosphotransferase, EC 2.7.8.-, 2.7.8.7
   CoA + apo-ACP => Adenosine 3-5-bisphosphate + ACP  (cytosol)

Genes: 1601_._8_._peg_._293, 1601_._8_._peg_._1793, 1601_._8_._peg_._1282, 1601_._8_._peg_._1670, 1601_._8_._peg_._957, 1601_._8_._peg_._450